Citric acid cycle in Listeria monocytogenes J0161
Subsystem of Listeria_monocytogenes_J0161_FSL_R2_499 (opencobra/cobratoolbox), a genome-scale metabolic model of Listeria monocytogenes J0161. It holds 11 reactions and 7 genes.

- Citrate <-> Isocitrate in the cytosol. aconitase (EC 4.2.1.3), encoded by 393130.11.peg.1688.
- H2O + cis-Aconitate <-> Isocitrate in the cytosol. aconitase (half-reaction B, Isocitrate hydro-lyase) (EC 4.2.1.3), encoded by 393130.11.peg.1688.
- NADP+ + Isocitrate -> NADPH + CO2 + 2-Oxoglutarate in the cytosol. isocitrate dehydrogenase (NADP), encoded by 393130.11.peg.1613.
- Citrate <-> H2O + cis-Aconitate in the cytosol. aconitase (half-reaction A, Citrate hydro-lyase) (EC 4.2.1.3), encoded by 393130.11.peg.1688.
- Fumarate + Menaquinol 8 -> Menaquinone 8 + Succinate in the cytosol. fumarate reductase, encoded by 393130.11.peg.393.
- Fumarate + 2-Demethylmenaquinol 8 -> 2-Demethylmenaquinone 8 + Succinate in the cytosol. fumarate reductase (EC 1.3.99.1), encoded by 393130.11.peg.393.
- Fumarate + Ubiquinol-8 -> Succinate + Ubiquinone-8 in the cytosol. fumarate reductase, no gene assigned.
- H2O + Fumarate <-> (S)-malate(2-) in the cytosol. fumarase (EC 4.2.1.2), encoded by 393130.11.peg.2279.
- NAD+ + (S)-malate(2-) -> CO2 + NADH + pyruvate in the cytosol. malic enzyme (NAD) (EC 1.1.1.38, 1.1.1.39), encoded by 393130.11.peg.1963.
- ATP + pyruvate + Bicarbonate -> H+ + phosphate + ADP + Oxaloacetate in the cytosol. pyruvate carboxylase (EC 6.4.1.1), encoded by 393130.11.peg.1127.
- H+ + CoA + Citrate <-> H2O + Acetyl-CoA + Oxaloacetate in the cytosol. Oxaloacetate synthase, reversible, encoded by 393130.11.peg.1614.

Genes: 393130.11.peg.1688, 393130.11.peg.393, 393130.11.peg.2279, 393130.11.peg.1613, 393130.11.peg.1963, 393130.11.peg.1614, 393130.11.peg.1127